A KEGG organism pathway
Organism: Pseudomonas psychrophila (Prokaryotes > Bacteria > other Gammaproteobacteria > Pseudomonas) (part 2 of 2)
The steps and any description are KEGG's general ones. This genome's genes are matched to them by orthology.

Reaction sequence 12
(3) 8-Amino-7-oxononanoate => 7,8-Diaminononanoate. S-Adenosyl-L-methionine + 8-Amino-7-oxononanoate <=> S-Adenosyl-4-methylthio-2-oxobutanoate + 7,8-Diaminononanoate (R03231, EC 2.6.1.62). Catalysed by adenosylmethionine---8-amino-7-oxononanoate aminotransferase: G5J76_04535.
(4) 7,8-Diaminononanoate => Dethiobiotin. ATP + 7,8-Diaminononanoate + CO2 <=> ADP + Orthophosphate + Dethiobiotin (R03182, EC 6.3.3.3). Catalysed by dethiobiotin synthetase: bioD (G5J76_04990).
(5) Dethiobiotin => Biotin. Dethiobiotin + Sulfur donor + 2 S-Adenosyl-L-methionine + 2 e- + 2 H+ <=> Biotin + 2 L-Methionine + 2 5'-Deoxyadenosine (R01078, EC 2.8.1.6). Catalysed by biotin synthase: bioB (G5J76_04970).

Reaction sequence 13
(1) GTP => (8S)-3',8-Cyclo-7,8-dihydroguanosine 5'-triphosphate. GTP + S-Adenosyl-L-methionine + Reduced acceptor <=> (8S)-3',8-Cyclo-7,8-dihydroguanosine 5'-triphosphate + 5'-Deoxyadenosine + L-Methionine + Acceptor (R09394, EC 4.1.99.22). Catalysed by GTP 3',8-cyclase: G5J76_09995.
(2) (8S)-3',8-Cyclo-7,8-dihydroguanosine 5'-triphosphate => Precursor Z. (8S)-3',8-Cyclo-7,8-dihydroguanosine 5'-triphosphate + H2O <=> Precursor Z + Diphosphate (R11372, EC 4.6.1.17). Catalysed by cyclic pyranopterin monophosphate synthase: moaC (G5J76_22195).
(3) Precursor Z => Molybdopterin. Precursor Z + 2 Thiocarboxy-[sulfur-carrier protein] <=> Molybdopterin + 2 Sulfur-carrier protein (R09395, EC 2.8.1.12). Catalysed by molybdopterin synthase catalytic subunit: moaE (G5J76_22185).
(4) Molybdopterin => Adenylated molybdopterin. ATP + Molybdopterin <=> Diphosphate + Adenylated molybdopterin (R09726, EC 2.7.7.75). Catalysed by molybdopterin adenylyltransferase: moaB (G5J76_10360).
(5) Adenylated molybdopterin => Molybdoenzyme molybdenum cofactor. Adenylated molybdopterin + Molybdate <=> Molybdoenzyme molybdenum cofactor + AMP + H2O (R09735, EC 2.10.1.1). Catalysed by molybdopterin molybdotransferase: G5J76_10365.

Reaction sequence 14
(1) IMP => N6-(1,2-Dicarboxyethyl)-AMP. GTP + IMP + L-Aspartate <=> GDP + Orthophosphate + N6-(1,2-Dicarboxyethyl)-AMP (R01135, EC 6.3.4.4). Catalysed by adenylosuccinate synthase: G5J76_00760.
(2) N6-(1,2-Dicarboxyethyl)-AMP => AMP. N6-(1,2-Dicarboxyethyl)-AMP <=> Fumarate + AMP (R01083, EC 4.3.2.2). Catalysed by adenylosuccinate lyase: purB (G5J76_11330).
(3) AMP => ADP. ATP + AMP <=> 2 ADP (R00127, EC 2.7.4.3). Catalysed by adenylate kinase: adk (G5J76_21785).
(4) ADP => ATP. ATP + NDP <=> ADP + Nucleoside triphosphate (R00331, EC 2.7.4.6). Catalysed by nucleoside-diphosphate kinase: ndk.

Reaction sequence 15
(1) Octanoyl-[acp] => [Lipoyl-carrier protein E2]-N6-octanoyl-L-lysine. Octanoyl-[acp] + Lipoyl-carrier protein E2 <=> [Lipoyl-carrier protein E2]-N6-octanoyl-L-lysine + Acyl-carrier protein (R12427, EC 2.3.1.181). Catalysed by lipoyl(octanoyl) transferase: lipB (G5J76_05915).
(2) [Lipoyl-carrier protein E2]-N6-octanoyl-L-lysine => Enzyme N6-(dihydrolipoyl)lysine. [Lipoyl-carrier protein E2]-N6-octanoyl-L-lysine + [Fe-S] cluster scaffold protein carrying a [4Fe-4S]2+ cluster + 2 S-Adenosyl-L-methionine + 2 Reduced [2Fe-2S] ferredoxin + 8 H+ <=> Enzyme N6-(dihydrolipoyl)lysine + [Fe-S] cluster scaffold protein + 2 Hydrogen sulfide + 4 Fe2+ + 2 L-Methionine + 2 5'-Deoxyadenosine + 2 Oxidized [2Fe-2S] ferredoxin (R12423, EC 2.8.1.8). Catalysed by lipoyl synthase: lipA (G5J76_05920).
(3) From the substrate of step 1: Octanoyl-[acp] => [Glycine cleavage system H]-N6-octanoyl-L-lysine. Octanoyl-[acp] + Glycine cleavage system H <=> [Glycine cleavage system H]-N6-octanoyl-L-lysine + Acyl-carrier protein (R12428, EC 2.3.1.181). Catalysed by lipoyl(octanoyl) transferase: lipB.
(4) [Glycine cleavage system H]-N6-octanoyl-L-lysine => Dihydrolipoylprotein. [Glycine cleavage system H]-N6-octanoyl-L-lysine + [Fe-S] cluster scaffold protein carrying a [4Fe-4S]2+ cluster + 2 S-Adenosyl-L-methionine + 2 Reduced [2Fe-2S] ferredoxin + 8 H+ <=> Dihydrolipoylprotein + [Fe-S] cluster scaffold protein + 2 Hydrogen sulfide + 4 Fe2+ + 2 L-Methionine + 2 5'-Deoxyadenosine + 2 Oxidized [2Fe-2S] ferredoxin (R12424, EC 2.8.1.8). Catalysed by lipoyl synthase: lipA.

Reaction sequence 16
(1) L-Glutamate => gamma-L-Glutamyl-L-cysteine. ATP + L-Glutamate + L-Cysteine <=> ADP + Orthophosphate + gamma-L-Glutamyl-L-cysteine (R00894, EC 6.3.2.2). Catalysed by glutamate---cysteine ligase: G5J76_01605.
(2) gamma-L-Glutamyl-L-cysteine => Glutathione. ATP + gamma-L-Glutamyl-L-cysteine + Glycine <=> ADP + Orthophosphate + Glutathione (R00497, EC 6.3.2.3). Catalysed by glutathione synthase: gshB (G5J76_04460).

Reaction sequence 17 (genes listed for only part of it)
(1) Uroporphyrinogen III => Precorrin 2. Reaction R03194 (cobA, G5J76_02270), as in step 6 of reaction sequence 6.
(2) Precorrin 2 => Sirohydrochlorin. Reaction R03947 (cobA), as in step 7 of reaction sequence 6.
(3) Sirohydrochlorin => Cobalt-sirohydrochlorin. Reaction R05807. No gene is listed for this step.
(4) Cobalt-sirohydrochlorin => Cobalt-factor III. Cobalt-sirohydrochlorin + S-Adenosyl-L-methionine <=> Cobalt-factor III + S-Adenosyl-L-homocysteine (R05808, EC 2.1.1.151). Catalysed by precorrin-2/cobalt-factor-2 C20-methyltransferase: G5J76_00380.
(5) Cobalt-factor III => Cobalt-precorrin 4. S-Adenosyl-L-methionine + Cobalt-factor III + Reduced acceptor <=> S-Adenosyl-L-homocysteine + Cobalt-precorrin 4 + Acceptor (R11580, EC 2.1.1.272). Catalysed by cobalt-precorrin 5A hydrolase / cobalt-factor III methyltransferase / precorrin-3B C17-methyltransferase: cobJ (G5J76_00375).
(6) Cobalt-precorrin 4 => Cobalt-precorrin 5A. Cobalt-precorrin 4 + S-Adenosyl-L-methionine <=> Cobalt-precorrin 5A + S-Adenosyl-L-homocysteine (R05810, EC 2.1.1.271). Catalysed by precorrin-4/cobalt-precorrin-4 C11-methyltransferase: cobM (G5J76_14060).
(7) Cobalt-precorrin 5A => Cobalt-precorrin 5B. Cobalt-precorrin 5A + H2O <=> Cobalt-precorrin 5B + Acetaldehyde (R07772, EC 3.7.1.12). Catalysed by cobalt-precorrin 5A hydrolase: G5J76_14065; cobalt-precorrin 5A hydrolase / cobalt-factor III methyltransferase / precorrin-3B C17-methyltransferase: cobJ.
(8) Cobalt-precorrin 5B => Cobalt-precorrin 6. Cobalt-precorrin 5B + S-Adenosyl-L-methionine <=> Cobalt-precorrin 6 + S-Adenosyl-L-homocysteine (R07773, EC 2.1.1.195). Catalysed by cobalt-precorrin-5B (C1)-methyltransferase: G5J76_00400.
(9) Cobalt-precorrin 6 => Cobalt-dihydro-precorrin 6. Cobalt-precorrin 6 + NADH + H+ <=> Cobalt-dihydro-precorrin 6 + NAD+ (R05812, EC 1.3.1.106). Catalysed by precorrin-6A/cobalt-precorrin-6A reductase: G5J76_00405.
(10) Cobalt-dihydro-precorrin 6 => Cobalt-precorrin 7. Cobalt-dihydro-precorrin 6 + S-Adenosyl-L-methionine <=> Cobalt-precorrin 7 + S-Adenosyl-L-homocysteine + CO2 (R07774, EC 2.1.1.196). Catalysed by precorrin-6B C5,15-methyltransferase / cobalt-precorrin-6B C5,C15-methyltransferase: G5J76_00395.
(11) Cobalt-precorrin 7 => Cobalt-precorrin 8. Cobalt-precorrin 7 + S-Adenosyl-L-methionine <=> Cobalt-precorrin 8 + S-Adenosyl-L-homocysteine (R07775, EC 2.1.1.289). Catalysed by precorrin-6B C5,15-methyltransferase / cobalt-precorrin-6B C5,C15-methyltransferase: G5J76_00395.
(12) Cobalt-precorrin 8 <=> Cobyrinate (R05814, EC 5.4.99.60). Catalysed by precorrin-8X/cobalt-precorrin-8 methylmutase: G5J76_00385.
(13) Cobyrinate => Cob(II)yrinate a,c diamide. Cobyrinate + 2 L-Glutamine + 2 ATP + 2 H2O <=> Cob(II)yrinate a,c diamide + 2 L-Glutamate + 2 ADP + 2 Orthophosphate (R05815, EC 6.3.5.11). Catalysed by cobyrinic acid a,c-diamide synthase: G5J76_08705.

Reaction sequence 18
(1) Uroporphyrinogen III => Precorrin 2. Reaction R03194 (cobA, G5J76_02270), as in step 6 of reaction sequence 6.
(2) Precorrin 2 => Precorrin 3A. S-Adenosyl-L-methionine + Precorrin 2 <=> S-Adenosyl-L-homocysteine + Precorrin 3A + H+ (R03948, EC 2.1.1.130). Catalysed by precorrin-2/cobalt-factor-2 C20-methyltransferase: G5J76_00380.
(3) Precorrin 3A => Precorrin 3B. Precorrin 3A + Oxygen + NADH + H+ <=> Precorrin 3B + NAD+ + H2O (R05217, EC 1.14.13.83). Catalysed by precorrin-3B synthase: cobG (G5J76_00390).
(4) Precorrin 3B => Precorrin 4. S-Adenosyl-L-methionine + Precorrin 3B <=> S-Adenosyl-L-homocysteine + Precorrin 4 (R05180, EC 2.1.1.131). Catalysed by cobalt-precorrin 5A hydrolase / cobalt-factor III methyltransferase / precorrin-3B C17-methyltransferase: cobJ.
(5) Precorrin 4 => Precorrin 5. S-Adenosyl-L-methionine + Precorrin 4 <=> S-Adenosyl-L-homocysteine + Precorrin 5 (R05181, EC 2.1.1.133). Catalysed by precorrin-4/cobalt-precorrin-4 C11-methyltransferase: cobM.
(6) Precorrin 5 => Precorrin 6X. Precorrin 6X + Acetate + S-Adenosyl-L-homocysteine <=> Precorrin 5 + S-Adenosyl-L-methionine + H2O (R05219, EC 2.1.1.152). Catalysed by precorrin-6A synthase: G5J76_14545.
(7) Precorrin 6X => Precorrin 6Y. Precorrin 6Y + NADP+ <=> Precorrin 6X + NADPH + H+ (R05150, EC 1.3.1.54). Catalysed by precorrin-6A/cobalt-precorrin-6A reductase: G5J76_00405.
(8) Precorrin 6Y => Precorrin 8X. 2 S-Adenosyl-L-methionine + Precorrin 6Y <=> 2 S-Adenosyl-L-homocysteine + Precorrin 8X + CO2 (R05149, EC 2.1.1.132). Catalysed by precorrin-6B C5,15-methyltransferase / cobalt-precorrin-6B C5,C15-methyltransferase: G5J76_00395.
(9) Precorrin 8X <=> Hydrogenobyrinate (R05177, EC 5.4.99.61). Catalysed by precorrin-8X/cobalt-precorrin-8 methylmutase: G5J76_00385.
(10) Hydrogenobyrinate => Hydrogenobyrinate a,c diamide. Hydrogenobyrinate + 2 L-Glutamine + 2 ATP + 2 H2O <=> Hydrogenobyrinate a,c diamide + 2 Orthophosphate + 2 L-Glutamate + 2 ADP (R05224, EC 6.3.5.9). Catalysed by cobyrinic acid a,c-diamide synthase: G5J76_08705.
(11) Hydrogenobyrinate a,c diamide => Cob(II)yrinate a,c diamide. Hydrogenobyrinate a,c diamide + Cobalt ion + ATP + H2O <=> Cob(II)yrinate a,c diamide + Orthophosphate + ADP + H+ (R05227, EC 6.6.1.2). Catalysed by cobaltochelatase CobN: cobN (G5J76_14565).

Reaction sequence 19 (genes listed for only part of it)
(1) Sulfur-carrier protein => Adenylyl-[sulfur-carrier protein]. Reaction R07459. No gene is listed for this step.
(2) Adenylyl-[sulfur-carrier protein] => Thiocarboxy-[sulfur-carrier protein]. [Enzyme]-S-sulfanylcysteine + Adenylyl-[sulfur-carrier protein] + Reduced acceptor <=> AMP + Thiocarboxy-[sulfur-carrier protein] + [Enzyme]-cysteine + Acceptor (R07461, EC 2.8.1.4). Catalysed by tRNA uracil 4-sulfurtransferase: thiI (G5J76_01660).
(3) New starting compound: Glycine => Iminoglycine. Glycine + Oxygen <=> Iminoglycine + Hydrogen peroxide (R07463, EC 1.4.3.19). Catalysed by glycine oxidase: thiO (G5J76_06470).
(4) 1-Deoxy-D-xylulose 5-phosphate + Iminoglycine + Thiocarboxy-[sulfur-carrier protein] => 2-[(2R,5Z)-2-Carboxy-4-methylthiazol-5(2H)-ylidene]ethyl phosphate. 1-Deoxy-D-xylulose 5-phosphate + Iminoglycine + Thiocarboxy-[sulfur-carrier protein] <=> 2-[(2R,5Z)-2-Carboxy-4-methylthiazol-5(2H)-ylidene]ethyl phosphate + Sulfur-carrier protein + 2 H2O (R10247, EC 2.8.1.10). Catalysed by thiazole synthase: G5J76_04355.
(5) 2-[(2R,5Z)-2-Carboxy-4-methylthiazol-5(2H)-ylidene]ethyl phosphate => 2-(2-Carboxy-4-methylthiazol-5-yl)ethyl phosphate. Reaction R09977. No gene is listed for this step.
(6) New starting compound: Aminoimidazole ribotide => 4-Amino-2-methyl-5-(phosphooxymethyl)pyrimidine. Aminoimidazole ribotide + S-Adenosyl-L-methionine <=> 4-Amino-2-methyl-5-(phosphooxymethyl)pyrimidine + 5'-Deoxyadenosine + L-Methionine + Formate + CO (R03472, EC 4.1.99.17). Catalysed by phosphomethylpyrimidine synthase: thiC (G5J76_00930).
(7) 4-Amino-2-methyl-5-(phosphooxymethyl)pyrimidine => 4-Amino-5-hydroxymethyl-2-methylpyrimidine diphosphate. ATP + 4-Amino-2-methyl-5-(phosphooxymethyl)pyrimidine <=> ADP + 4-Amino-5-hydroxymethyl-2-methylpyrimidine diphosphate (R04509, EC 2.7.4.7). Catalysed by hydroxymethylpyrimidine/phosphomethylpyrimidine kinase: G5J76_06010.
(8) 4-Amino-5-hydroxymethyl-2-methylpyrimidine diphosphate + 2-(2-Carboxy-4-methylthiazol-5-yl)ethyl phosphate => Thiamin monophosphate. 4-Amino-5-hydroxymethyl-2-methylpyrimidine diphosphate + 2-(2-Carboxy-4-methylthiazol-5-yl)ethyl phosphate <=> Thiamin monophosphate + Diphosphate + CO2 (R10712, EC 2.5.1.3). Catalysed by thiamine-phosphate pyrophosphorylase: G5J76_06005.
(9) Thiamin monophosphate => Thiamin diphosphate. ATP + Thiamin monophosphate <=> ADP + Thiamin diphosphate (R00617, EC 2.7.4.16). Catalysed by thiamine-monophosphate kinase: thiL (G5J76_05725).

Reaction sequence 20
(1) L-Glutamine => Carbamoyl phosphate. 2 ATP + L-Glutamine + HCO3- + H2O <=> 2 ADP + Orthophosphate + L-Glutamate + Carbamoyl phosphate (R00575, EC 6.3.5.5). Catalysed by carbamoyl-phosphate synthase large subunit: carB (G5J76_23485); carbamoyl-phosphate synthase small subunit: carA (G5J76_23490).
(2) Carbamoyl phosphate => N-Carbamoyl-L-aspartate. Carbamoyl phosphate + L-Aspartate <=> Orthophosphate + N-Carbamoyl-L-aspartate (R01397, EC 2.1.3.2). Catalysed by aspartate carbamoyltransferase catalytic subunit: G5J76_04435.
(3) N-Carbamoyl-L-aspartate => (S)-Dihydroorotate. (S)-Dihydroorotate + H2O <=> N-Carbamoyl-L-aspartate (R01993, EC 3.5.2.3). Catalysed by dihydroorotase: G5J76_04430, pyrC (G5J76_07855).
(4) (S)-Dihydroorotate => Orotate. (S)-Dihydroorotate + Quinone <=> Orotate + Hydroquinone (R01868, EC 1.3.5.2). Catalysed by dihydroorotate dehydrogenase: G5J76_08955.
(5) Orotate + 5-Phospho-alpha-D-ribose 1-diphosphate => Orotidine 5'-phosphate. Orotidine 5'-phosphate + Diphosphate <=> Orotate + 5-Phospho-alpha-D-ribose 1-diphosphate (R01870, EC 2.4.2.10). Catalysed by orotate phosphoribosyltransferase: pyrE (G5J76_03735).
(6) Orotidine 5'-phosphate => UMP. Orotidine 5'-phosphate <=> UMP + CO2 (R00965, EC 4.1.1.23). Catalysed by orotidine-5'-phosphate decarboxylase: pyrF (G5J76_11670).

Reaction sequence 21 (genes listed for only part of it)
(1) L-Valine <=> 3-Methyl-2-oxobutanoic acid. L-Valine + 2-Oxoglutarate <=> 3-Methyl-2-oxobutanoic acid + L-Glutamate (R01214, EC 2.6.1.42). Catalysed by branched-chain amino acid aminotransferase: G5J76_01070.
(2) 3-Methyl-2-oxobutanoic acid => 2-Dehydropantoate. 5,10-Methylenetetrahydrofolate + 3-Methyl-2-oxobutanoic acid + H2O <=> Tetrahydrofolate + 2-Dehydropantoate (R01226, EC 2.1.2.11). Catalysed by 3-methyl-2-oxobutanoate hydroxymethyltransferase: panB (G5J76_23360).
(3) 2-Dehydropantoate => (R)-Pantoate. (R)-Pantoate + NADP+ <=> 2-Dehydropantoate + NADPH + H+ (R02472, EC 1.1.1.169). Catalysed by 2-dehydropantoate 2-reductase: G5J76_20365.
(4) New starting compound: L-Aspartate => beta-Alanine. Reaction R00489. No gene is listed for this step.
(5) (R)-Pantoate + beta-Alanine => Pantothenate. ATP + (R)-Pantoate + beta-Alanine <=> AMP + Diphosphate + Pantothenate (R02473, EC 6.3.2.1). Catalysed by pantoate--beta-alanine ligase: G5J76_23365.

Reaction sequence 22 (genes listed for only part of it)
(1) Tetrahydrofolate => 5,10-Methylenetetrahydrofolate. 5,10-Methylenetetrahydrofolate + Glycine + H2O <=> Tetrahydrofolate + L-Serine (R00945, EC 2.1.2.1). Catalysed by glycine hydroxymethyltransferase: G5J76_04840, G5J76_06310.
(2) 5,10-Methylenetetrahydrofolate <=> 5,10-Methenyltetrahydrofolate. 5,10-Methylenetetrahydrofolate + NADP+ <=> 5,10-Methenyltetrahydrofolate + NADPH (R01220, EC 1.5.1.5). Catalysed by methylenetetrahydrofolate dehydrogenase (NADP+) / methenyltetrahydrofolate cyclohydrolase: folD (G5J76_20010).
(3) 5,10-Methenyltetrahydrofolate <=> 10-Formyltetrahydrofolate. 5,10-Methenyltetrahydrofolate + H2O <=> 10-Formyltetrahydrofolate + H+ (R01655, EC 3.5.4.9). Catalysed by methylenetetrahydrofolate dehydrogenase (NADP+) / methenyltetrahydrofolate cyclohydrolase: folD.
(4) 10-Formyltetrahydrofolate => Tetrahydrofolate. Reaction R00943. No gene is listed for this step.

Further reactions
* 1,4-Dihydroxy-2-naphthoyl-CoA => 1,4-Dihydroxy-2-naphthoate. 1,4-Dihydroxy-2-naphthoyl-CoA + H2O <=> 1,4-Dihydroxy-2-naphthoate + CoA (R07262, EC 3.1.2.28). Catalysed by 1,4-dihydroxy-2-naphthoyl-CoA hydrolase: G5J76_19440.
* Demethylmenaquinol => Menaquinol. Demethylmenaquinol + S-Adenosyl-L-methionine <=> Menaquinol + S-Adenosyl-L-homocysteine (R09736, EC 2.1.1.163). Catalysed by demethylmenaquinone methyltransferase / 2-methoxy-6-polyprenyl-1,4-benzoquinol methylase: ubiE.
* Coproporphyrin III => Fe-coproporphyrin III. Fe-coproporphyrin III + 2 H+ <=> Coproporphyrin III + Fe2+ (R11329, EC 4.99.1.9). Catalysed by protoporphyrin/coproporphyrin ferrochelatase: hemH.
* D-Glucose 1-phosphate => UDP-glucose. UTP + D-Glucose 1-phosphate <=> Diphosphate + UDP-glucose (R00289, EC 2.7.7.9). Catalysed by UTP--glucose-1-phosphate uridylyltransferase: galU (G5J76_15615).
* UDP-glucose => UDP-glucuronate. UDP-glucose + H2O + 2 NAD+ <=> UDP-glucuronate + 2 NADH + 2 H+ (R00286, EC 1.1.1.22). Catalysed by UDPglucose 6-dehydrogenase: G5J76_14640.
* L-Gulonate => L-Gulono-1,4-lactone. L-Gulono-1,4-lactone + H2O <=> L-Gulonate (R02933, EC 3.1.1.17). Catalysed by gluconolactonase: G5J76_15390.
* 8-Amino-7-(carboxyamino)nonanoate => Dethiobiotin. 8-Amino-7-(carboxyamino)nonanoate + ATP <=> Dethiobiotin + ADP + Orthophosphate (R12934, EC 6.3.3.3). Catalysed by dethiobiotin synthetase: bioD.
* Chorismate => 4-Amino-4-deoxychorismate. Chorismate + L-Glutamine <=> 4-Amino-4-deoxychorismate + L-Glutamate (R01716, EC 2.6.1.85). Catalysed by para-aminobenzoate synthetase component I: pabB (G5J76_08860).
* 4-Amino-4-deoxychorismate => 4-Aminobenzoate. 4-Amino-4-deoxychorismate <=> 4-Aminobenzoate + Pyruvate (R05553, EC 4.1.3.38). Catalysed by 4-amino-4-deoxychorismate lyase: pabC (G5J76_09645).
* Phylloquinone => Phylloquinol. Phylloquinone + NADH + H+ <=> Phylloquinol + NAD+ (R03816, EC 1.6.5.2). Catalysed by NAD(P)H dehydrogenase (quinone): G5J76_22415; NAD(P)H dehydrogenase (quinone): wrbA (G5J76_08580).
* Heme => Heme O. Heme + H2O + trans,trans-Farnesyl diphosphate <=> Heme O + Diphosphate (R07411, EC 2.5.1.141). Catalysed by heme o synthase: G5J76_03925, cyoE (G5J76_07145).
* Heme O => Heme A. Heme O + H2O + 2 Acceptor <=> Heme A + 2 Reduced acceptor (R07412, EC 1.17.99.9). Catalysed by heme a synthase: G5J76_03920.
* GTP => 7,8-Dihydroneopterin 3'-triphosphate. GTP + H2O <=> 7,8-Dihydroneopterin 3'-triphosphate + Formate (R00424, EC 3.5.4.16). Catalysed by GTP cyclohydrolase IA: folE; GTP cyclohydrolase IB: G5J76_02800.
* 7,8-Dihydroneopterin 3'-triphosphate => 6-Pyruvoyltetrahydropterin. 7,8-Dihydroneopterin 3'-triphosphate <=> 6-Pyruvoyltetrahydropterin + Triphosphate (R04286, EC 4.2.3.12). Catalysed by 6-pyruvoyltetrahydropterin/6-carboxytetrahydropterin synthase: queD (G5J76_19515).
* 4-Methyl-5-(2-phosphooxyethyl)thiazole + 4-Amino-5-hydroxymethyl-2-methylpyrimidine diphosphate => Thiamin monophosphate. 4-Amino-5-hydroxymethyl-2-methylpyrimidine diphosphate + 4-Methyl-5-(2-phosphooxyethyl)thiazole <=> Diphosphate + Thiamin monophosphate (R03223, EC 2.5.1.3). Catalysed by thiamine-phosphate pyrophosphorylase: G5J76_06005.
* Menaquinone => Menaquinol. Menaquinone + H+ + NADH <=> Menaquinol + NAD+ (R02964, EC 1.6.5.2). Catalysed by NAD(P)H dehydrogenase (quinone): G5J76_22415; NAD(P)H dehydrogenase (quinone): wrbA.
* NAD+ => NADP+. ATP + NAD+ <=> ADP + NADP+ (R00104, EC 2.7.1.23). Catalysed by NAD+ kinase: G5J76_16920.
* Dihydrofolate <=> Folate. Dihydrofolate + NAD+ <=> Folate + NADH + H+ (R02235, EC 1.5.1.3). Catalysed by dihydrofolate reductase: G5J76_04215.
* Folate => Tetrahydrofolate. Tetrahydrofolate + 2 NAD+ <=> Folate + 2 NADH + 2 H+ (R00937, EC 1.5.1.3). Catalysed by dihydrofolate reductase: G5J76_04215.
* Tetrahydrofolate <=> THF-L-glutamate. ATP + Tetrahydrofolate + L-Glutamate <=> ADP + Orthophosphate + THF-L-glutamate (R00942, EC 6.3.2.17). Catalysed by dihydrofolate synthase / folylpolyglutamate synthase: folC.
* Folate => Tetrahydrofolate. Tetrahydrofolate + 2 NADP+ <=> Folate + 2 NADPH + 2 H+ (R00940, EC 1.5.1.3). Catalysed by dihydrofolate reductase: G5J76_04215.
* Dihydrofolate <=> Folate. Dihydrofolate + NADP+ <=> Folate + NADPH + H+ (R02236, EC 1.5.1.3). Catalysed by dihydrofolate reductase: G5J76_04215.
* 4-Amino-5-hydroxymethyl-2-methylpyrimidine => 4-Amino-2-methyl-5-(phosphooxymethyl)pyrimidine. ATP + 4-Amino-5-hydroxymethyl-2-methylpyrimidine <=> ADP + 4-Amino-2-methyl-5-(phosphooxymethyl)pyrimidine (R03471, EC 2.7.1.49). Catalysed by hydroxymethylpyrimidine/phosphomethylpyrimidine kinase: G5J76_06010.
* Enzyme N6-(dihydrolipoyl)lysine <=> Enzyme N6-(lipoyl)lysine. Enzyme N6-(dihydrolipoyl)lysine + NAD+ <=> Enzyme N6-(lipoyl)lysine + NADH + H+ (R07618, EC 1.8.1.4). Catalysed by dihydrolipoyl dehydrogenase: lpdA (G5J76_11135), lpdA (G5J76_18250).
* Pyridoxal <=> Pyridoxal phosphate. ATP + Pyridoxal <=> ADP + Pyridoxal phosphate (R00174, EC 2.7.1.35). Catalysed by pyridoxine kinase: pdxY (G5J76_02775).
* L-Methionine => S-Adenosyl-L-methionine. Orthophosphate + Diphosphate + S-Adenosyl-L-methionine <=> ATP + L-Methionine + H2O (R00177, EC 2.5.1.6). Catalysed by S-adenosylmethionine synthetase: G5J76_04615.
* Nicotinate => Nicotinate D-ribonucleotide. Nicotinate D-ribonucleotide + Diphosphate + ADP + Orthophosphate <=> Nicotinate + 5-Phospho-alpha-D-ribose 1-diphosphate + ATP + H2O + H+ (R01724, EC 6.3.4.21). Catalysed by nicotinate phosphoribosyltransferase: pncB (G5J76_00650).
* Cob(I)alamin => Cobamide coenzyme. ATP + Cob(I)alamin <=> Triphosphate + Cobamide coenzyme (R01492, EC 2.5.1.17). Catalysed by cob(I)alamin adenosyltransferase: G5J76_20375; cob(I)alamin adenosyltransferase: cobO.
* Pyridoxine <=> Pyridoxine phosphate. ATP + Pyridoxine <=> ADP + Pyridoxine phosphate (R01909, EC 2.7.1.35). Catalysed by pyridoxine kinase: pdxY.
* 3-(4-Hydroxyphenyl)pyruvate => Homogentisate. 3-(4-Hydroxyphenyl)pyruvate + Oxygen <=> Homogentisate + CO2 (R02521, EC 1.13.11.27). Catalysed by 4-hydroxyphenylpyruvate dioxygenase: hppD (G5J76_14740).
* L-Cysteine => [Enzyme]-S-sulfanylcysteine. [Enzyme]-cysteine + L-Cysteine <=> [Enzyme]-S-sulfanylcysteine + L-Alanine (R07460, EC 2.8.1.7). Catalysed by cysteine desulfurase: G5J76_07395, G5J76_19560.
* Reduced FMN => Dimethylbenzimidazole. Reduced FMN + Oxygen <=> Dimethylbenzimidazole + D-Erythrose 4-phosphate + H2O (R09083, EC 1.13.11.79). Catalysed by 5,6-dimethylbenzimidazole synthase: bluB (G5J76_08710).
* 7,8-Dihydrobiopterin => Tetrahydrobiopterin. Tetrahydrobiopterin + NADP+ <=> 7,8-Dihydrobiopterin + NADPH + H+ (R11765, EC 1.5.1.3). Catalysed by dihydrofolate reductase: G5J76_04215.
* THF-polyglutamate <=> THF-polyglutamate. ATP + THF-polyglutamate(n) + L-Glutamate <=> ADP + Orthophosphate + THF-polyglutamate(n+1) (R04241, EC 6.3.2.17). Catalysed by dihydrofolate synthase / folylpolyglutamate synthase: folC.

The pathway described above: Biosynthesis of cofactors - Pseudomonas psychrophila
KEGG pathway ppsh01240

Modules complete in this genome
* Riboflavin biosynthesis, plants and bacteria, GTP => riboflavin/FMN/FAD (M00125)
* Tetrahydrofolate biosynthesis, GTP => THF (M00126)
* Adenine ribonucleotide biosynthesis, IMP => ADP,ATP (M00049)
* Pyrimidine ribonucleotide biosynthesis, UMP => UDP/UTP,CDP/CTP (M00052)
* NAD biosynthesis, aspartate => quinolinate => NAD (M00115)
* Ubiquinone biosynthesis, prokaryotes, chorismate (+ polyprenyl-PP) => ubiquinol (M00117)
* Glutathione biosynthesis, glutamate => glutathione (M00118)
* Coenzyme A biosynthesis, pantothenate => CoA (M00120)
* Heme biosynthesis, plants and bacteria, glutamate => heme (M00121)
* Cobalamin biosynthesis, cobyrinate a,c-diamide => cobalamin (M00122)
* Biotin biosynthesis, pimeloyl-ACP/CoA => biotin (M00123)
* Pyridoxal phosphate biosynthesis, erythrose-4P => pyridoxal-P (M00124)
* Pimeloyl-ACP biosynthesis, BioC-BioH pathway, malonyl-ACP => pimeloyl-ACP (M00572)
* Siroheme biosynthesis, glutamyl-tRNA => siroheme (M00846)
* Lipoic acid biosynthesis, plants and bacteria, octanoyl-ACP => dihydrolipoyl-E2/H (M00881)
* Molybdenum cofactor biosynthesis, GTP => molybdenum cofactor (M00880)
